coenzyme M biosynthesis II in an organism or community that the file does not name
Subsystem of filtered-Reactions.tbl (DriesClose/Validation-PaRMMoSaHN), a genome-scale metabolic model of an organism or community that the file does not name. It holds 8 reactions and 4 genes.

1. L-Aspartate:2-oxoglutarate aminotransferase (rxn00260_c0), EC 2.6.1.1
   2-Oxoglutarate + L-Aspartate <-> L-Glutamate + Oxaloacetate  (cytosol)
   Genes: HFBJIN_21080 or HFBJIN_22180

2. L-Phenylalanine:2-oxoglutarate aminotransferase (rxn00493_c0), EC 2.6.1.1, 2.6.1.57, 2.6.1.27
   2-Oxoglutarate + L-Phenylalanine <-> L-Glutamate + Phenylpyruvate  (cytosol)
   Genes: HFBJIN_21080 or HFBJIN_22180

3. L-Tyrosine:2-oxoglutarate aminotransferase (rxn00527_c0), EC 2.6.1.1
   2-Oxoglutarate + L-Tyrosine <-> L-Glutamate + p-hydroxyphenylpyruvate  (cytosol)
   Genes: HFBJIN_21080 or HFBJIN_22180

4. L-Cysteine:2-oxoglutarate aminotransferase (rxn00647_c0), EC 2.6.1.1
   2-Oxoglutarate + L-Cysteine <-> L-Glutamate + Mercaptopyruvate  (cytosol)
   Genes: HFBJIN_21080 or HFBJIN_22180

5. L-Cysteate:2-oxoglutarate aminotransferase (rxn01757_c0), EC 2.6.1.1
   2-Oxoglutarate + L-Cysteate <-> L-Glutamate + 3-Sulfopyruvate  (cytosol)
   Genes: HFBJIN_21080 or HFBJIN_22180

6. 3-Sulfino-L-alanine:2-oxoglutarate aminotransferase (rxn01906_c0), EC 2.6.1.1
   2-Oxoglutarate + 3-Sulfinoalanine <-> L-Glutamate + 3-Sulfinopyruvate  (cytosol)
   Genes: HFBJIN_21080 or HFBJIN_22180

7. L-erythro-4-Hydroxyglutamate:2-oxoglutarate aminotransferase (rxn15507_c0), EC 2.6.1.1
   2-Oxoglutarate + (2S,4R)-2-amino-4-hydroxypentanedioate <-> L-Glutamate + (2R)-2-hydroxy-4-oxopentanedioate  (cytosol)
   Genes: HFBJIN_21080 or HFBJIN_22180

8. sulfopyruvate carboxy-lyase (rxn04026_c0), EC 4.1.1.79
   H+ + 3-Sulfopyruvate -> CO2 + Sulfoacetaldehyde  (cytosol)
   Genes: HFBJIN_01280 or HFBJIN_13655